Organism: Homo sapiens
Category: Metabolite Pathway / Metabolic

Summary:
A triglyceride (TG, triacylglycerol, TAG, or triacylglyceride) is an ester derived from glycerol and three fatty acids. Triglycerides are the main constituents of body fat in humans and other animals, as well as vegetable fat. They are also present in the blood to enable the bidirectional transference of adipose fat and blood glucose from the liver, and are a major component of human skin oils. (Wikipedia) De novo biosynthesis of triglycerides is also known as the phosphatidic acid pathway, and it is mainly associated with the liver and adipose tissue. All membrane-localized enzymes are coloured dark green in the image. First, dihydroxyacetone phosphate (or glycerone phosphate) from glycolysis is used by the cytosolic enzyme glycerol-3-phosphate dehydrogenase [NAD(+)] to synthesize sn-glycerol 3-phosphate. Second, the mitochondrial outer membrane enzyme glycerol-3-phosphate acyltransferase esterifies an acyl-group to the sn-1 position of sn-glycerol 3-phosphate to form 1-acyl-sn-glycerol 3-phosphate (lysophosphatidic acid or LPA). The next three steps are localized to the endoplasmic reticulum membrane. The enzyme 1-acyl-sn-glycerol-3-phosphate acyltransferase converts LPA into phosphatidic acid (1,2-diacyl-sn-glycerol 3-phosphate) by esterifying an acyl-group to the sn-2 position of the glycerol backbone. Next, magnesium-dependent phosphatidate phosphatase catalyzes the conversion of phosphatidic acid into diacylglycerol. Last, the enzyme diacylglycerol O-acyltransferase synthesizes triacylglycerol from diacylglycerol and a fatty acyl-CoA.

Steps:
1. NADH + Dihydroxyacetone phosphate + Hydrogen Ion => NAD + Glycerol 3-phosphate; catalyst: Glycerol-3-phosphate dehydrogenase [NAD(+)], cytoplasmic (GPD1)
2. Decanoyl-CoA + Glycerol 3-phosphate => Coenzyme A + LPA(10:0/0:0); catalyst: Glycerol-3-phosphate acyltransferase 1, mitochondrial (GPAM)
3. Tridecanoyl-CoA + LPA(10:0/0:0) => Coenzyme A + PA(10:0/13:0); catalyst: 1-acyl-sn-glycerol-3-phosphate acyltransferase alpha (AGPAT1)
4. Water + PA(10:0/13:0) => DG(10:0/13:0/0:0) + Phosphate; catalyst: Phosphatidate phosphatase LPIN1 (LPIN1)
5. DG(10:0/13:0/0:0) + Isononadecanoyl-CoA => Coenzyme A + TG(10:0/13:0/i-19:0); catalyst: Diacylglycerol O-acyltransferase 1 (DGAT1)

Linked pathways:
Glycolysis via Dihydroxyacetone phosphate

Proteins:
Glycerol-3-phosphate acyltransferase 1, mitochondrial (GPAM, Q9HCL2); Glycerol-3-phosphate dehydrogenase [NAD(+)], cytoplasmic (GPD1, P21695); 1-acyl-sn-glycerol-3-phosphate acyltransferase alpha (AGPAT1, Q99943); Diacylglycerol O-acyltransferase 1 (DGAT1, O75907); Phosphatidate phosphatase LPIN1 (LPIN1, Q14693)

Metabolites:
Coenzyme A; DG(10:0/13:0/0:0); Decanoyl-CoA; Dihydroxyacetone phosphate; Glycerol 3-phosphate; Hydrogen Ion; Isononadecanoyl-CoA; LPA(10:0/0:0); NAD; NADH; PA(10:0/13:0); Phosphate; TG(10:0/13:0/i-19:0); Tridecanoyl-CoA; Water

References:
PMID 18238778, PMID 21873652, PMID 16214399, PMID 8944226, PMID 24549054, PMID 7772607, PMID 14702039, PMID 17974005

Pathway: De Novo Triacylglycerol Biosynthesis TG(10:0/13:0/i-19:0) (SMP0031747, PW032646)